One subsystem of AGORA2 Bacteroides dorei ERR2230082, a genome-scale metabolic model of Bacteroides dorei ERR2230082, version 2.01: 23 reactions and 18 genes.

1. Carbamoyl-Phosphate Synthase (Glutamine-Hydrolysing), EC 6.3.5.5
   2 ATP + L-glutamine + H2O + Bicarbonate => 2 ADP + Carbamoyl phosphate + L-glutamate + 2 H+ + phosphate  (cytosol)
   Genes: (ERR2230082.contigs.RAST.CDS.816 or ERR2230082.contigs.RAST.CDS.140) and ERR2230082.contigs.RAST.CDS.815
   Rhea 18636; KEGG R00575; MetaNetX MNXR96485

2. aspartate carbamoyltransferase, EC 2.1.3.2
   L-aspartate + Carbamoyl phosphate => N-Carbamoyl-L-aspartate + H+ + phosphate  (cytosol)
   Genes: ERR2230082.contigs.RAST.CDS.2632 or ERR2230082.contigs.RAST.CDS.2633
   Rhea 20016; KEGG R01397; MetaNetX MNXR96080

3. Dihydroorotase, EC 3.5.2.3
   (S)-dihydroorotate + H2O <=> N-Carbamoyl-L-aspartate + H+  (cytosol)
   Genes: ERR2230082.contigs.RAST.CDS.4589
   Rhea 24299; KEGG R01993; MetaNetX MNXR97428

4. CTP Synthase (Glutamine), EC 6.3.4.2
   ATP + L-glutamine + H2O + UTP => ADP + CTP + L-glutamate + 2 H+ + phosphate  (cytosol)
   Genes: ERR2230082.contigs.RAST.CDS.2646
   Rhea 26429; KEGG R00573; MetaNetX MNXR96945

5. dihydoorotic acid dehydrogenase (quinone8), EC 1.3.5.2
   (S)-dihydroorotate + Ubiquinone-8 => Orotate + Ubiquinol-8  (cytosol)
   Genes: ERR2230082.contigs.RAST.CDS.2600 and ERR2230082.contigs.RAST.CDS.2601
   MetaNetX MNXR68704

6. Orotidine-5-phosphate pyrophosphate phosphoribosyltransferase, EC 2.4.2.10
   Orotate + 5-Phospho-alpha-D-ribose 1-diphosphate => Orotidine 5-phosphate + Diphosphate  (cytosol)
   Genes: ERR2230082.contigs.RAST.CDS.3835
   MetaNetX MNXR69599

7. Orotidine-5-Phosphate Decarboxylase, EC 4.1.1.23
   H+ + Orotidine 5-phosphate => CO2 + UMP  (cytosol)
   Genes: ERR2230082.contigs.RAST.CDS.751
   Rhea 11599; KEGG R00965; MetaNetX MNXR102190

8. dihydroorotic acid (menaquinone-8), EC 1.3.5.2
   (S)-dihydroorotate + Menaquinone 8 => Menaquinol 8 + Orotate  (cytosol)
   Genes: ERR2230082.contigs.RAST.CDS.2601 and ERR2230082.contigs.RAST.CDS.2600
   MetaNetX MNXR26702

9. Uridine Kinase (ATP:Uridine), EC 2.7.1.213, 2.7.1.48
   ATP + Uridine => ADP + H+ + UMP  (cytosol)
   Genes: ERR2230082.contigs.RAST.CDS.3318 or ERR2230082.contigs.RAST.CDS.2338
   KEGG R00964; MetaNetX MNXR105162

10. cytidine kinase (dCTP:Cytidine), EC 2.7.1.48
   Cytidine + dCTP => CMP + dCDP + H+  (cytosol)
   Genes: ERR2230082.contigs.RAST.CDS.3318
   MetaNetX MNXR73903

11. cytidine kinase (dUTP:Cytidine), EC 2.7.1.48
   Cytidine + dUTP => CMP + dUDP + H+  (cytosol)
   Genes: ERR2230082.contigs.RAST.CDS.3318
   MetaNetX MNXR73904

12. cytidine kinase (dATP:Cytidine), EC 2.7.1.48
   Cytidine + dATP => CMP + dADP + H+  (cytosol)
   Genes: ERR2230082.contigs.RAST.CDS.3318
   MetaNetX MNXR59265

13. cytidine kinase (dGTP:Cytidine), EC 2.7.1.48
   Cytidine + dGTP => CMP + dGDP + H+  (cytosol)
   Genes: ERR2230082.contigs.RAST.CDS.3318
   MetaNetX MNXR73843

14. cytidine kinase (dTTP:Cytidine), EC 2.7.1.48
   Cytidine + dTTP => CMP + dTDP + H+  (cytosol)
   Genes: ERR2230082.contigs.RAST.CDS.3318
   MetaNetX MNXR73844

15. uridine kinase (GTP:Uridine), EC 2.7.1.48
   GTP + Uridine => GDP + H+ + UMP  (cytosol)
   Genes: ERR2230082.contigs.RAST.CDS.3318 or ERR2230082.contigs.RAST.CDS.2338
   KEGG R00968; MetaNetX MNXR105163

16. uridine kinase (ITP:Uridine), EC 2.7.1.48
   ITP(3-) + Uridine => H+ + IDP(3-) + UMP  (cytosol)
   Genes: ERR2230082.contigs.RAST.CDS.3318 or ERR2230082.contigs.RAST.CDS.2338
   KEGG R00970; MetaNetX MNXR105164

17. uridine kinase (UTP:Uridine), EC 2.7.1.48
   Uridine + UTP => H+ + UDP + UMP  (cytosol)
   Genes: ERR2230082.contigs.RAST.CDS.3318
   MetaNetX MNXR73712

18. uridine kinase (dCTP:Uridine), EC 2.7.1.48
   dCTP + Uridine => dCDP + H+ + UMP  (cytosol)
   Genes: ERR2230082.contigs.RAST.CDS.3318
   MetaNetX MNXR73895

19. uridine kinase (dUTP:Uridine), EC 2.7.1.48
   dUTP + Uridine => dUDP + H+ + UMP  (cytosol)
   Genes: ERR2230082.contigs.RAST.CDS.3318
   MetaNetX MNXR73896

20. uridine kinase (dATP:Uridine), EC 2.7.1.48
   dATP + Uridine => dADP + H+ + UMP  (cytosol)
   Genes: ERR2230082.contigs.RAST.CDS.3318
   MetaNetX MNXR59266

21. uridine kinase (dGTP:Uridine), EC 2.7.1.48
   dGTP + Uridine => dGDP + H+ + UMP  (cytosol)
   Genes: ERR2230082.contigs.RAST.CDS.3318
   MetaNetX MNXR73814

22. uridine kinase (dTTP:Uridine), EC 2.7.1.48
   dTTP + Uridine => dTDP + H+ + UMP  (cytosol)
   Genes: ERR2230082.contigs.RAST.CDS.3318
   MetaNetX MNXR73845

23. yUMP synthetase, EC 4.2.1.70
   alpha-D-Ribose 5-phosphate + uracil <=> H2O + Pseudouridine 5-phosphate  (cytosol)
   Genes: (ERR2230082.contigs.RAST.CDS.3143 and ERR2230082.contigs.RAST.CDS.4138) or (unknown gene and ERR2230082.contigs.RAST.CDS.2090 and unknown gene and ERR2230082.contigs.RAST.CDS.1747 and ERR2230082.contigs.RAST.CDS.1070 and unknown gene)
   MetaNetX MNXR70083

Genes: ERR2230082.contigs.RAST.CDS.2632, ERR2230082.contigs.RAST.CDS.2633, ERR2230082.contigs.RAST.CDS.816, ERR2230082.contigs.RAST.CDS.140, ERR2230082.contigs.RAST.CDS.815, ERR2230082.contigs.RAST.CDS.2646, ERR2230082.contigs.RAST.CDS.2600, ERR2230082.contigs.RAST.CDS.2601, ERR2230082.contigs.RAST.CDS.4589, ERR2230082.contigs.RAST.CDS.751, ERR2230082.contigs.RAST.CDS.3835, ERR2230082.contigs.RAST.CDS.3318, ERR2230082.contigs.RAST.CDS.2338, ERR2230082.contigs.RAST.CDS.3143, ERR2230082.contigs.RAST.CDS.4138, ERR2230082.contigs.RAST.CDS.2090, ERR2230082.contigs.RAST.CDS.1747, ERR2230082.contigs.RAST.CDS.1070

Subsystem: Pyrimidine synthesis